One subsystem of Stanieria-Cyanosphaera (paromita98/RECONSTRUCTION-OF-GENOME-SCALE-METABOLIC-MODEL), a genome-scale metabolic model of Stanieria cyanosphaera: 12 reactions and 2 genes.

- 2-Oxoglutarate + L-Tryptophan <=> L-Glutamate + Indolepyruvate in the cytosol. L-Tryptophan:2-oxoglutarate aminotransferase (EC 2.6.1.1, 2.6.1.57, 2.6.1.27), encoded by NC_019748_1_1946043_1944889.
- 2-Oxoglutarate + 5-Hydroxy-L-tryptophan <=> L-Glutamate + 5-Hydroxyindolepyruvate in the cytosol. 5-Hydroxy-L-tryptophan:2-oxoglutarate aminotransferase (EC 2.6.1.1, 2.6.1.57, 2.6.1.27), encoded by NC_019748_1_1946043_1944889.
- NAD + Indolelactate <=> H+ + NADH + Indolepyruvate in the cytosol. Indolelactate:NAD+ oxidoreductase (EC 1.1.1.110, 1.1.1.222), encoded by NC_019748_1_2325926_2324946.
- NAD + PLCT <=> H+ + NADH + Phenylpyruvate in the cytosol. Phenyllactate:NAD+ oxidoreductase (EC 1.1.1.110, 1.1.1.222), encoded by NC_019748_1_2325926_2324946.
- NADP + PLCT <=> H+ + NADPH + Phenylpyruvate in the cytosol. Phenyllactate:NADP+ oxidoreductase (EC 1.1.1.110, 1.1.1.222), encoded by NC_019748_1_2325926_2324946.
- NAD + HPL <=> H+ + NADH + p-hydroxyphenylpyruvate in the cytosol. 4-hydroxyphenyllactate:NAD+ oxidoreductase (EC 1.1.1.110, 1.1.1.222), encoded by NC_019748_1_2325926_2324946.
- NAD + (R)-3-(4-Hydroxyphenyl)lactate <=> H+ + NADH + p-hydroxyphenylpyruvate in the cytosol. (R)-3-(4-hydroxyphenyl)lactate:NAD+ 2-oxidoreductase (EC 1.1.1.110, 1.1.1.222), encoded by NC_019748_1_2325926_2324946.
- NADP + HPL <=> H+ + NADPH + p-hydroxyphenylpyruvate in the cytosol. 4-Hydroxyphenyllactate:NADP+ oxidoreductase (EC 1.1.1.110, 1.1.1.222), encoded by NC_019748_1_2325926_2324946.
- NADP + (R)-3-(4-Hydroxyphenyl)lactate <=> H+ + NADPH + p-hydroxyphenylpyruvate in the cytosol. (R)-3-(4-hydroxyphenyl)lactate:NADP+ 2-oxidoreductase (EC 1.1.1.110, 1.1.1.222), encoded by NC_019748_1_2325926_2324946.
- H+ + PLCT + Cinnamoyl-CoA => (E)-Cinnamate + (R)-Phenyllactyl-CoA in the cytosol. (E)-cinnamoyl-CoA:(R)-phenyllactate CoA-transferase (EC 2.8.3.17), no gene assigned.
- Indolelactate + (E)-3-(indol-3-yl)acryloyl-CoA <=> (R)-3-(indol-3-yl)lactoyl-CoA + (2E)-3-(1H-indol-3-yl)prop-2-enoate in the cytosol. 3-(aryl)acryloyl-CoA:(R)-3-(aryl)lactate CoA-transferase (EC 2.8.3.17), no gene assigned.
- 4-Coumaroyl-CoA + (R)-3-(4-Hydroxyphenyl)lactate <=> 4-Coumarate + (2R)-2-hydroxy-3-(4-hydroxyphenyl)propanoyl-CoA in the cytosol. 3-(aryl)acryloyl-CoA:(R)-3-(aryl)lactate CoA-transferase (EC 2.8.3.17), no gene assigned.

Genes: NC_019748_1_1946043_1944889, NC_019748_1_2325926_2324946

Subsystem: PWY-8017-2